A KEGG organism pathway
Organism: Alteromonas macleodii ATCC 27126 (Prokaryotes > Bacteria > other Gammaproteobacteria > Alteromonas)
Genes are placed on KEGG's reference pathway by orthology. The organism may not use every step.

[Reaction sequence 1]
1) beta-D-Glucose 6-phosphate => D-Glucono-1,5-lactone 6-phosphate. beta-D-Glucose 6-phosphate + NADP+ <=> D-Glucono-1,5-lactone 6-phosphate + NADPH + H+ (R02736, EC 1.1.1.363, 1.1.1.49). Catalysed by glucose-6-phosphate 1-dehydrogenase: MASE_11190. Alternatively: beta-D-Glucose 6-phosphate + NAD+ <=> D-Glucono-1,5-lactone 6-phosphate + NADH + H+ (R10907, EC 1.1.1.363). Catalysed by glucose-6-phosphate 1-dehydrogenase: MASE_11190.
2) D-Glucono-1,5-lactone 6-phosphate => 6-Phospho-D-gluconate. D-Glucono-1,5-lactone 6-phosphate + H2O <=> 6-Phospho-D-gluconate (R02035, EC 3.1.1.31). Catalysed by 6-phosphogluconolactonase: MASE_11185.
3) 6-Phospho-D-gluconate => D-Ribulose 5-phosphate. 6-Phospho-D-gluconate + NADP+ <=> D-Ribulose 5-phosphate + CO2 + NADPH + H+ (R01528, EC 1.1.1.44). Catalysed by 6-phosphogluconate dehydrogenase: MASE_11140. Alternatively: 6-Phospho-D-gluconate + NAD+ <=> D-Ribulose 5-phosphate + CO2 + NADH + H+ (R10221, EC 1.1.1.343). Catalysed by 6-phosphogluconate dehydrogenase: MASE_11140.

[Reaction sequence 2]
1) D-Fructose 6-phosphate + D-Glyceraldehyde 3-phosphate <=> D-Erythrose 4-phosphate + D-Xylulose 5-phosphate (R01067, EC 2.2.1.1). Catalysed by transketolase: MASE_03570, MASE_19170.
2) D-Erythrose 4-phosphate + D-Fructose 6-phosphate <=> Sedoheptulose 7-phosphate + D-Glyceraldehyde 3-phosphate. Sedoheptulose 7-phosphate + D-Glyceraldehyde 3-phosphate <=> D-Erythrose 4-phosphate + D-Fructose 6-phosphate (R08575, EC 2.2.1.2). Catalysed by transaldolase: MASE_14510, MASE_19185.
3) Sedoheptulose 7-phosphate + D-Glyceraldehyde 3-phosphate <=> D-Ribose 5-phosphate + D-Xylulose 5-phosphate (R01641, EC 2.2.1.1). Catalysed by transketolase: MASE_03570, MASE_19170.
4) D-Xylulose 5-phosphate <=> D-Ribulose 5-phosphate. D-Ribulose 5-phosphate <=> D-Xylulose 5-phosphate (R01529, EC 5.1.3.1). Catalysed by ribulose-phosphate 3-epimerase: MASE_01670.
5) D-Ribulose 5-phosphate <=> D-Ribose 5-phosphate. D-Ribose 5-phosphate <=> D-Ribulose 5-phosphate (R01056, EC 5.3.1.6). Catalysed by ribose 5-phosphate isomerase A: MASE_13960.

[Reaction sequence 3]
1) beta-D-Glucose 6-phosphate => D-Glucono-1,5-lactone 6-phosphate. Reaction R02736 (MASE_11190), as in step 1 of reaction sequence 1.
2) D-Glucono-1,5-lactone 6-phosphate => 6-Phospho-D-gluconate. Reaction R02035 (MASE_11185), as in step 2 of reaction sequence 1.
3) 6-Phospho-D-gluconate => 2-Dehydro-3-deoxy-6-phospho-D-gluconate. 6-Phospho-D-gluconate <=> 2-Dehydro-3-deoxy-6-phospho-D-gluconate + H2O (R02036, EC 4.2.1.12). Catalysed by phosphogluconate dehydratase: MASE_11180.
4) 2-Dehydro-3-deoxy-6-phospho-D-gluconate <=> D-Glyceraldehyde 3-phosphate + Pyruvate (R05605, EC 4.1.2.14). Catalysed by 2-dehydro-3-deoxyphosphogluconate aldolase / (4S)-4-hydroxy-2-oxoglutarate aldolase: MASE_04160, MASE_11170, MASE_11315.

[Further reactions]
D-Fructose 6-phosphate => D-Fructose 1,6-bisphosphate. ATP + D-Fructose 6-phosphate <=> ADP + D-Fructose 1,6-bisphosphate (R00756, EC 2.7.1.11). Catalysed by 6-phosphofructokinase 1: MASE_09410.
D-Fructose 1,6-bisphosphate <=> D-Glyceraldehyde 3-phosphate. D-Fructose 1,6-bisphosphate <=> Glycerone phosphate + D-Glyceraldehyde 3-phosphate (R01068, EC 4.1.2.13). Catalysed by fructose-bisphosphate aldolase, class I: MASE_03585.
D-Ribose 5-phosphate <=> 5-Phospho-alpha-D-ribose 1-diphosphate. ATP + D-Ribose 5-phosphate <=> AMP + 5-Phospho-alpha-D-ribose 1-diphosphate (R01049, EC 2.7.6.1). Catalysed by ribose-phosphate pyrophosphokinase: MASE_06860.
2-Dehydro-3-deoxy-D-gluconate => 2-Dehydro-3-deoxy-6-phospho-D-gluconate. ATP + 2-Dehydro-3-deoxy-D-gluconate <=> ADP + 2-Dehydro-3-deoxy-6-phospho-D-gluconate (R01541, EC 2.7.1.45). Catalysed by 2-dehydro-3-deoxygluconokinase: MASE_04155, MASE_11320.
D-Fructose 1,6-bisphosphate => D-Fructose 6-phosphate. D-Fructose 1,6-bisphosphate + H2O <=> D-Fructose 6-phosphate + Orthophosphate (R00762, EC 3.1.3.11). Catalysed by fructose-1,6-bisphosphatase I: MASE_00805.
D-Gluconic acid => 6-Phospho-D-gluconate. ATP + D-Gluconic acid <=> ADP + 6-Phospho-D-gluconate (R01737, EC 2.7.1.12). Catalysed by gluconokinase: MASE_16170.
D-Ribose <=> D-Ribose 5-phosphate. ATP + D-Ribose <=> ADP + D-Ribose 5-phosphate (R01051, EC 2.7.1.15). Catalysed by ribokinase: MASE_13935.
alpha-D-Ribose 1-phosphate <=> D-Ribose 5-phosphate (R01057, EC 5.4.2.2). Catalysed by phosphoglucomutase: MASE_06975.
Deoxyribose <=> 2-Deoxy-D-ribose 5-phosphate. 2-Deoxy-D-ribose 5-phosphate + ADP <=> Deoxyribose + ATP (R02750, EC 2.7.1.15). Catalysed by ribokinase: MASE_13935.

This pathway is Pentose phosphate pathway - Alteromonas macleodii ATCC 27126.
KEGG pathway amac00030
Class: Metabolism > Carbohydrate metabolism

[Modules complete in this genome]
PRPP biosynthesis, ribose-5P => PRPP (M00005)
Pentose phosphate pathway, oxidative phase, glucose-6P => ribulose-5P (M00006)
Pentose phosphate pathway, non-oxidative phase, fructose-6P => ribose-5P (M00007)
Entner-Doudoroff pathway, glucose-6P => glyceraldehyde-3P + pyruvate (M00008)
